Pathway: Metabolic pathways - Cupriavidus necator H16 (part 2 of 10)
KEGG pathway reh01100
Organism: Cupriavidus necator H16 (Prokaryotes > Bacteria > Betaproteobacteria > Cupriavidus)
Projected from a reference pathway through KEGG orthologs, so not all of it need apply to this organism.

[Tetrahydrofolate biosynthesis, GTP => THF (module M00126, complete in this genome)]
5. 7,8-Dihydroneopterin 3'-triphosphate <=> Dihydroneopterin phosphate. 7,8-Dihydroneopterin 3'-triphosphate + H2O <=> Dihydroneopterin phosphate + Diphosphate (R04638, EC 3.6.1.67). Catalysed by dihydroneopterin triphosphate diphosphatase: h16_A0455 (H16_A0455).
6. Dihydroneopterin phosphate <=> 7,8-Dihydroneopterin. Reaction R04621. No gene is listed for this step.
* Alternative to steps 5-6: 7,8-Dihydroneopterin 3'-triphosphate <=> 7,8-Dihydroneopterin. 7,8-Dihydroneopterin 3'-triphosphate + 3 H2O <=> 7,8-Dihydroneopterin + 3 Orthophosphate (R04620, EC 3.1.3.1). Catalysed by alkaline phosphatase: h16_A2182 (H16_A2182), h16_A2183 (H16_A2183); alkaline phosphatase D: phoD (H16_B0842).
7. 7,8-Dihydroneopterin <=> 6-(Hydroxymethyl)-7,8-dihydropterin. 7,8-Dihydroneopterin <=> Glycolaldehyde + 6-(Hydroxymethyl)-7,8-dihydropterin (R03504, EC 4.1.2.25). Catalysed by 7,8-dihydroneopterin aldolase/epimerase/oxygenase: folB (H16_A0259).
8. 6-(Hydroxymethyl)-7,8-dihydropterin <=> 6-Hydroxymethyl-7,8-dihydropterin diphosphate. ATP + 6-(Hydroxymethyl)-7,8-dihydropterin <=> AMP + 6-Hydroxymethyl-7,8-dihydropterin diphosphate (R03503, EC 2.7.6.3). Catalysed by 2-amino-4-hydroxy-6-hydroxymethyldihydropteridine diphosphokinase: folK (H16_A3082).
9. From the product of step 7: 6-(Hydroxymethyl)-7,8-dihydropterin <=> Dihydropteroate. 6-(Hydroxymethyl)-7,8-dihydropterin + 4-Aminobenzoate <=> Dihydropteroate + H2O (R03066, EC 2.5.1.15). Catalysed by dihydropteroate synthase: folP (H16_A2446).
10. From the product of step 8: 6-Hydroxymethyl-7,8-dihydropterin diphosphate <=> Dihydropteroate. 6-Hydroxymethyl-7,8-dihydropterin diphosphate + 4-Aminobenzoate <=> Diphosphate + Dihydropteroate (R03067, EC 2.5.1.15). Catalysed by dihydropteroate synthase: folP.
11. Dihydropteroate <=> Dihydrofolate. ATP + Dihydropteroate + L-Glutamate <=> ADP + Orthophosphate + Dihydrofolate (R02237, EC 6.3.2.12, 6.3.2.17). Catalysed by dihydrofolate synthase / folylpolyglutamate synthase: folC (H16_A2610).
12. Dihydrofolate <=> Tetrahydrofolate. Tetrahydrofolate + NAD+ <=> Dihydrofolate + NADH + H+ (R00936, EC 1.5.1.3). Catalysed by dihydrofolate reductase: folA2 (H16_A2704). Alternatively: Tetrahydrofolate + NADP+ <=> Dihydrofolate + NADPH + H+ (R00939, EC 1.5.1.3). Catalysed by dihydrofolate reductase: folA2.

[De novo purine biosynthesis, PRPP + glutamine => IMP (module M00048, complete in this genome)]
1. 5-Phospho-alpha-D-ribose 1-diphosphate + L-Glutamine <=> 5-Phosphoribosylamine. 5-Phosphoribosylamine + Diphosphate + L-Glutamate <=> L-Glutamine + 5-Phospho-alpha-D-ribose 1-diphosphate + H2O (R01072, EC 2.4.2.14). Catalysed by amidophosphoribosyltransferase: purF (H16_A2607).
2. 5-Phosphoribosylamine <=> 5'-Phosphoribosylglycinamide. ATP + 5-Phosphoribosylamine + Glycine <=> ADP + Orthophosphate + 5'-Phosphoribosylglycinamide (R04144, EC 6.3.4.13). Catalysed by phosphoribosylamine---glycine ligase: purD (H16_A0915).
3. 5'-Phosphoribosylglycinamide <=> 5'-Phosphoribosyl-N-formylglycinamide. 10-Formyltetrahydrofolate + 5'-Phosphoribosylglycinamide <=> Tetrahydrofolate + 5'-Phosphoribosyl-N-formylglycinamide (R04325, EC 2.1.2.2). Catalysed by phosphoribosylglycinamide formyltransferase 1: purN (H16_A3042). Alternatively: Formate + ATP + 5'-Phosphoribosylglycinamide <=> ADP + Orthophosphate + 5'-Phosphoribosyl-N-formylglycinamide (R06974, EC 6.3.1.21). Catalysed by phosphoribosylglycinamide formyltransferase 2: purT (H16_A1892).
4. 5'-Phosphoribosyl-N-formylglycinamide <=> 2-(Formamido)-N1-(5'-phosphoribosyl)acetamidine. ATP + 5'-Phosphoribosyl-N-formylglycinamide + L-Glutamine + H2O <=> ADP + Orthophosphate + 2-(Formamido)-N1-(5'-phosphoribosyl)acetamidine + L-Glutamate (R04463, EC 6.3.5.3). Catalysed by phosphoribosylformylglycinamidine synthase: purL (H16_A1511).
5. 2-(Formamido)-N1-(5'-phosphoribosyl)acetamidine <=> Aminoimidazole ribotide. ATP + 2-(Formamido)-N1-(5'-phosphoribosyl)acetamidine <=> ADP + Orthophosphate + Aminoimidazole ribotide (R04208, EC 6.3.3.1). Catalysed by phosphoribosylformylglycinamidine cyclo-ligase: purM (H16_A3077).
6. Aminoimidazole ribotide <=> 5-Carboxyamino-1-(5-phospho-D-ribosyl)imidazole. ATP + Aminoimidazole ribotide + HCO3- <=> ADP + Orthophosphate + 5-Carboxyamino-1-(5-phospho-D-ribosyl)imidazole (R07404, EC 6.3.4.18). Catalysed by 5-(carboxyamino)imidazole ribonucleotide synthase: purK (H16_A0571).
7. 5-Carboxyamino-1-(5-phospho-D-ribosyl)imidazole <=> 1-(5-Phospho-D-ribosyl)-5-amino-4-imidazolecarboxylate (R07405, EC 5.4.99.18). Catalysed by 5-(carboxyamino)imidazole ribonucleotide mutase: purE (H16_A0570).
8. 1-(5-Phospho-D-ribosyl)-5-amino-4-imidazolecarboxylate <=> 1-(5'-Phosphoribosyl)-5-amino-4-(N-succinocarboxamide)-imidazole. ATP + 1-(5-Phospho-D-ribosyl)-5-amino-4-imidazolecarboxylate + L-Aspartate <=> ADP + Orthophosphate + 1-(5'-Phosphoribosyl)-5-amino-4-(N-succinocarboxamide)-imidazole (R04591, EC 6.3.2.6). Catalysed by phosphoribosylaminoimidazole-succinocarboxamide synthase: purC (H16_A0569).
9. 1-(5'-Phosphoribosyl)-5-amino-4-(N-succinocarboxamide)-imidazole <=> 1-(5'-Phosphoribosyl)-5-amino-4-imidazolecarboxamide. 1-(5'-Phosphoribosyl)-5-amino-4-(N-succinocarboxamide)-imidazole <=> Fumarate + 1-(5'-Phosphoribosyl)-5-amino-4-imidazolecarboxamide (R04559, EC 4.3.2.2). Catalysed by adenylosuccinate lyase: purB (H16_A3124).
10. 1-(5'-Phosphoribosyl)-5-amino-4-imidazolecarboxamide <=> 1-(5'-Phosphoribosyl)-5-formamido-4-imidazolecarboxamide. 10-Formyltetrahydrofolate + 1-(5'-Phosphoribosyl)-5-amino-4-imidazolecarboxamide <=> Tetrahydrofolate + 1-(5'-Phosphoribosyl)-5-formamido-4-imidazolecarboxamide (R04560, EC 2.1.2.3). Catalysed by phosphoribosylaminoimidazolecarboxamide formyltransferase / IMP cyclohydrolase: purH (H16_A0501).
11. 1-(5'-Phosphoribosyl)-5-formamido-4-imidazolecarboxamide <=> IMP. IMP + H2O <=> 1-(5'-Phosphoribosyl)-5-formamido-4-imidazolecarboxamide (R01127, EC 3.5.4.10). Catalysed by phosphoribosylaminoimidazolecarboxamide formyltransferase / IMP cyclohydrolase: purH.

[Heme biosynthesis, plants and bacteria, glutamate => heme (module M00121, complete in this genome)]
1. L-Glutamate <=> L-Glutamyl-tRNA(Glu). tRNA(Glu) + L-Glutamate + ATP <=> L-Glutamyl-tRNA(Glu) + Diphosphate + AMP (R05578, EC 6.1.1.17). Catalysed by glutamyl-tRNA synthetase: gltX1 (H16_A2403).
2. L-Glutamyl-tRNA(Glu) <=> (S)-4-Amino-5-oxopentanoate. L-Glutamyl-tRNA(Glu) + NADPH + H+ <=> (S)-4-Amino-5-oxopentanoate + tRNA(Glu) + NADP+ (R04109, EC 1.2.1.70). Catalysed by glutamyl-tRNA reductase: hemA (H16_A3339).
3. (S)-4-Amino-5-oxopentanoate <=> 5-Aminolevulinate. 5-Aminolevulinate <=> (S)-4-Amino-5-oxopentanoate (R02272, EC 5.4.3.8). Catalysed by glutamate-1-semialdehyde 2,1-aminomutase: hemL (H16_A0734).
4. 5-Aminolevulinate <=> Porphobilinogen. 2 5-Aminolevulinate <=> Porphobilinogen + 2 H2O (R00036, EC 4.2.1.24). Catalysed by porphobilinogen synthase: hemB (H16_A3453).
5. Porphobilinogen <=> Hydroxymethylbilane. 4 Porphobilinogen + H2O <=> Hydroxymethylbilane + 4 Ammonia (R00084, EC 2.5.1.61). Catalysed by hydroxymethylbilane synthase: hemC (H16_A2920).
6. Hydroxymethylbilane <=> Uroporphyrinogen III. Hydroxymethylbilane <=> Uroporphyrinogen III + H2O (R03165, EC 4.2.1.75). Catalysed by uroporphyrinogen III methyltransferase / synthase: hemXD (H16_A2919).
7. Uroporphyrinogen III <=> Coproporphyrinogen III. Uroporphyrinogen III <=> Coproporphyrinogen III + 4 CO2 (R03197, EC 4.1.1.37). Catalysed by uroporphyrinogen decarboxylase: hemE (H16_A3633).
8. Coproporphyrinogen III <=> Protoporphyrinogen IX. Coproporphyrinogen III + Oxygen <=> Protoporphyrinogen IX + 2 CO2 + 2 H2O (R03220, EC 1.3.3.3). Catalysed by coproporphyrinogen III oxidase: hemF (H16_A0914). Alternatively: Coproporphyrinogen III + 2 S-Adenosyl-L-methionine <=> Protoporphyrinogen IX + 2 CO2 + 2 L-Methionine + 2 5'-Deoxyadenosine (R06895, EC 1.3.98.3). Catalysed by oxygen-independent coproporphyrinogen III oxidase: hemN (H16_A3615).
9. Protoporphyrinogen IX <=> Protoporphyrin. Protoporphyrinogen IX + 3 Oxygen <=> Protoporphyrin + 3 Hydrogen peroxide (R03222, EC 1.3.3.4). Catalysed by protoporphyrinogen/coproporphyrinogen III oxidase: h16_B2453 (H16_B2453). Alternatively: Protoporphyrinogen IX + 3 Acceptor <=> Protoporphyrin + 3 Reduced acceptor (R12605, EC 1.3.99.-). Catalysed by protoporphyrinogen IX oxidase: h16_A3135 (H16_A3135).
10. Protoporphyrin <=> Heme. Protoporphyrin + Fe2+ <=> Heme + 2 H+ (R00310, EC 4.98.1.1). Catalysed by protoporphyrin/coproporphyrin ferrochelatase: hemH (H16_A1134).

[Valine/isoleucine biosynthesis, pyruvate => valine / 2-oxobutanoate => isoleucine (module M00019, complete in this genome)]
1. Pyruvate <=> (S)-2-Acetolactate. (S)-2-Acetolactate + CO2 <=> 2 Pyruvate (R00226, EC 2.2.1.6). Catalysed by acetolactate synthase I/II/III large subunit: ilvB (H16_A1035), h16_A2231 (H16_A2231), h16_B0313 (H16_B0313), h16_B0589 (H16_B0589), h16_B0735 (H16_B0735), h16_B2452 (H16_B2452); acetolactate synthase I/III small subunit: ilvH (H16_A1036).
2. (S)-2-Acetolactate <=> 3-Hydroxy-3-methyl-2-oxobutanoic acid (R05071, EC 1.1.1.86). Catalysed by ketol-acid reductoisomerase: ilvC (H16_A1037).
3. 3-Hydroxy-3-methyl-2-oxobutanoic acid => (R)-2,3-Dihydroxy-3-methylbutanoate. (R)-2,3-Dihydroxy-3-methylbutanoate + NADP+ <=> 3-Hydroxy-3-methyl-2-oxobutanoic acid + NADPH + H+ (R04440, EC 1.1.1.86). Catalysed by ketol-acid reductoisomerase: ilvC.
* Alternative to steps 2-3: (S)-2-Acetolactate => (R)-2,3-Dihydroxy-3-methylbutanoate. (R)-2,3-Dihydroxy-3-methylbutanoate + NADP+ <=> (S)-2-Acetolactate + NADPH + H+ (R04439, EC 1.1.1.86). Catalysed by ketol-acid reductoisomerase: ilvC.
4. (R)-2,3-Dihydroxy-3-methylbutanoate <=> 3-Methyl-2-oxobutanoic acid. (R)-2,3-Dihydroxy-3-methylbutanoate <=> 3-Methyl-2-oxobutanoic acid + H2O (R04441, EC 4.2.1.9). Catalysed by dihydroxy-acid dehydratase: h16_A2987 (H16_A2987), h16_B0280 (H16_B0280).
5. 3-Methyl-2-oxobutanoic acid <=> L-Valine. L-Valine + 2-Oxoglutarate <=> 3-Methyl-2-oxobutanoic acid + L-Glutamate (R01214, EC 2.6.1.42). Catalysed by branched-chain amino acid aminotransferase: h16_A0561 (H16_A0561).
6. New starting compound: 2-Oxobutanoate <=> (S)-2-Aceto-2-hydroxybutanoate. Pyruvate + 2-Oxobutanoate <=> (S)-2-Aceto-2-hydroxybutanoate + CO2 (R08648, EC 2.2.1.6). Catalysed by acetolactate synthase I/II/III large subunit: ilvB, h16_A2231, h16_B0313, h16_B0589, h16_B0735, h16_B2452; acetolactate synthase I/III small subunit: ilvH.
7. (S)-2-Aceto-2-hydroxybutanoate <=> (R)-3-Hydroxy-3-methyl-2-oxopentanoate (R05069, EC 1.1.1.86). Catalysed by ketol-acid reductoisomerase: ilvC.
8. (R)-3-Hydroxy-3-methyl-2-oxopentanoate => (R)-2,3-Dihydroxy-3-methylpentanoate. (R)-2,3-Dihydroxy-3-methylpentanoate + NADP+ <=> (R)-3-Hydroxy-3-methyl-2-oxopentanoate + NADPH + H+ (R05068, EC 1.1.1.86). Catalysed by ketol-acid reductoisomerase: ilvC.
9. (R)-2,3-Dihydroxy-3-methylpentanoate <=> (S)-3-Methyl-2-oxopentanoic acid. (R)-2,3-Dihydroxy-3-methylpentanoate <=> (S)-3-Methyl-2-oxopentanoic acid + H2O (R05070, EC 4.2.1.9). Catalysed by dihydroxy-acid dehydratase: h16_A2987, h16_B0280.
10. (S)-3-Methyl-2-oxopentanoic acid <=> L-Isoleucine. L-Isoleucine + 2-Oxoglutarate <=> (S)-3-Methyl-2-oxopentanoic acid + L-Glutamate (R02199, EC 2.6.1.42). Catalysed by branched-chain amino acid aminotransferase: h16_A0561.

[Histidine biosynthesis, PRPP => histidine (module M00026, complete in this genome)]
1. 5-Phospho-alpha-D-ribose 1-diphosphate <=> 1-(5-Phospho-D-ribosyl)-ATP. 1-(5-Phospho-D-ribosyl)-ATP + Diphosphate <=> ATP + 5-Phospho-alpha-D-ribose 1-diphosphate (R01071, EC 2.4.2.17). Catalysed by ATP phosphoribosyltransferase: hisG (H16_A3417); ATP phosphoribosyltransferase regulatory subunit: hisZ (H16_A2355).
2. 1-(5-Phospho-D-ribosyl)-ATP <=> Phosphoribosyl-AMP. 1-(5-Phospho-D-ribosyl)-ATP + H2O <=> Phosphoribosyl-AMP + Diphosphate (R04035, EC 3.6.1.31). Catalysed by phosphoribosyl-ATP pyrophosphohydrolase: hisE (H16_A3408).
3. Phosphoribosyl-AMP <=> 5-(5-Phospho-D-ribosylaminoformimino)-1-(5-phosphoribosyl)-imidazole-4-carboxamide. Phosphoribosyl-AMP + H2O <=> 5-(5-Phospho-D-ribosylaminoformimino)-1-(5-phosphoribosyl)-imidazole-4-carboxamide (R04037, EC 3.5.4.19). Catalysed by phosphoribosyl-AMP cyclohydrolase: hisI (H16_A3409).
4. 5-(5-Phospho-D-ribosylaminoformimino)-1-(5-phosphoribosyl)-imidazole-4-carboxamide <=> N-(5'-Phospho-D-1'-ribulosylformimino)-5-amino-1-(5''-phospho-D-ribosyl)-4-imidazolecarboxamide (R04640, EC 5.3.1.16). Catalysed by phosphoribosylformimino-5-aminoimidazole carboxamide ribotide isomerase: hisA (H16_A3411).
5. N-(5'-Phospho-D-1'-ribulosylformimino)-5-amino-1-(5''-phospho-D-ribosyl)-4-imidazolecarboxamide <=> D-erythro-1-(Imidazol-4-yl)glycerol 3-phosphate. N-(5'-Phospho-D-1'-ribulosylformimino)-5-amino-1-(5''-phospho-D-ribosyl)-4-imidazolecarboxamide + L-Glutamine <=> D-erythro-1-(Imidazol-4-yl)glycerol 3-phosphate + 1-(5'-Phosphoribosyl)-5-amino-4-imidazolecarboxamide + L-Glutamate (R04558, EC 4.3.2.10). Catalysed by imidazole glycerol-phosphate synthase subunit HisF: hisF (H16_A3410); imidazole glycerol-phosphate synthase subunit HisH: hisH (H16_A3412).
6. D-erythro-1-(Imidazol-4-yl)glycerol 3-phosphate <=> 3-(Imidazol-4-yl)-2-oxopropyl phosphate. D-erythro-1-(Imidazol-4-yl)glycerol 3-phosphate <=> 3-(Imidazol-4-yl)-2-oxopropyl phosphate + H2O (R03457, EC 4.2.1.19). Catalysed by imidazoleglycerol-phosphate dehydratase: hisB (H16_A3414).
7. 3-(Imidazol-4-yl)-2-oxopropyl phosphate <=> L-Histidinol phosphate. L-Histidinol phosphate + 2-Oxoglutarate <=> 3-(Imidazol-4-yl)-2-oxopropyl phosphate + L-Glutamate (R03243, EC 2.6.1.9). Catalysed by histidinol-phosphate aminotransferase: hisC1 (H16_A0793), hisC2 (H16_A3415).
8. L-Histidinol phosphate <=> L-Histidinol. L-Histidinol phosphate + H2O <=> L-Histidinol + Orthophosphate (R03013, EC 3.1.3.15). Catalysed by histidinol-phosphatase: serB2 (H16_A3080), serB3 (H16_B1164).
9. L-Histidinol <=> L-Histidinal. L-Histidinol + NAD+ <=> L-Histidinal + NADH + H+ (R03012, EC 1.1.1.23). Catalysed by histidinol dehydrogenase: hisD (H16_A3416).
10. L-Histidinal <=> L-Histidine. L-Histidinal + H2O + NAD+ <=> L-Histidine + NADH + H+ (R01163, EC 1.1.1.23). Catalysed by histidinol dehydrogenase: hisD.

[Lysine biosynthesis, succinyl-DAP pathway, aspartate => lysine (module M00016, complete in this genome)]
1. L-Aspartate <=> 4-Phospho-L-aspartate. ATP + L-Aspartate <=> ADP + 4-Phospho-L-aspartate (R00480, EC 2.7.2.4). Catalysed by aspartate kinase: lysC (H16_A1225).
2. 4-Phospho-L-aspartate <=> L-Aspartate 4-semialdehyde. L-Aspartate 4-semialdehyde + Orthophosphate + NADP+ <=> 4-Phospho-L-aspartate + NADPH + H+ (R02291, EC 1.2.1.11). Catalysed by aspartate-semialdehyde dehydrogenase: asd (H16_A2618).
3. L-Aspartate 4-semialdehyde <=> (2S,4S)-4-Hydroxy-2,3,4,5-tetrahydrodipicolinate. L-Aspartate 4-semialdehyde + Pyruvate <=> (2S,4S)-4-Hydroxy-2,3,4,5-tetrahydrodipicolinate + H2O (R10147, EC 4.3.3.7). Catalysed by 4-hydroxy-tetrahydrodipicolinate synthase: dapA1 (H16_A1204), dapA3 (H16_B0891), dapA4 (H16_B1831).
4. (2S,4S)-4-Hydroxy-2,3,4,5-tetrahydrodipicolinate <=> 2,3,4,5-Tetrahydrodipicolinate. 2,3,4,5-Tetrahydrodipicolinate + NAD+ + H2O <=> (2S,4S)-4-Hydroxy-2,3,4,5-tetrahydrodipicolinate + NADH + H+ (R04198, EC 1.17.1.8). Catalysed by 4-hydroxy-tetrahydrodipicolinate reductase: dapB (H16_A3141), h16_A3348 (H16_A3348). Alternatively: 2,3,4,5-Tetrahydrodipicolinate + NADP+ + H2O <=> (2S,4S)-4-Hydroxy-2,3,4,5-tetrahydrodipicolinate + NADPH + H+ (R04199, EC 1.17.1.8). Catalysed by 4-hydroxy-tetrahydrodipicolinate reductase: dapB, h16_A3348.
5. 2,3,4,5-Tetrahydrodipicolinate <=> N-Succinyl-2-L-amino-6-oxoheptanedioate. Succinyl-CoA + 2,3,4,5-Tetrahydrodipicolinate + H2O <=> CoA + N-Succinyl-2-L-amino-6-oxoheptanedioate (R04365, EC 2.3.1.117). Catalysed by 2,3,4,5-tetrahydropyridine-2,6-dicarboxylate N-succinyltransferase: dapD (H16_A2066).
6. N-Succinyl-2-L-amino-6-oxoheptanedioate <=> N-Succinyl-LL-2,6-diaminoheptanedioate. N-Succinyl-LL-2,6-diaminoheptanedioate + 2-Oxoglutarate <=> N-Succinyl-2-L-amino-6-oxoheptanedioate + L-Glutamate (R04475, EC 2.6.1.17). Catalysed by acetylornithine/N-succinyldiaminopimelate aminotransferase: argD (H16_A3025); N-succinyldiaminopimelate aminotransferase: h16_A2065 (H16_A2065).
7. N-Succinyl-LL-2,6-diaminoheptanedioate <=> LL-2,6-Diaminoheptanedioate. N-Succinyl-LL-2,6-diaminoheptanedioate + H2O <=> Succinate + LL-2,6-Diaminoheptanedioate (R02734, EC 3.5.1.18). Catalysed by succinyl-diaminopimelate desuccinylase: dapE (H16_A2069).
8. LL-2,6-Diaminoheptanedioate <=> meso-2,6-Diaminoheptanedioate (R02735, EC 5.1.1.7). Catalysed by diaminopimelate epimerase: dapF (H16_A0227).
9. meso-2,6-Diaminoheptanedioate <=> L-Lysine. meso-2,6-Diaminoheptanedioate <=> L-Lysine + CO2 (R00451, EC 4.1.1.20). Catalysed by diaminopimelate decarboxylase: lysA2 (H16_A3443), lysA (PHG121).

[Cobalamin biosynthesis, cobyrinate a,c-diamide => cobalamin (module M00122, complete in this genome)]
1. Cob(II)yrinate a,c diamide <=> Adenosyl cobyrinate a,c diamide. 2 ATP + 2 Cob(II)yrinate a,c diamide + [Reduced NADPH---hemoprotein reductase] <=> 2 Triphosphate + 2 Adenosyl cobyrinate a,c diamide + [Oxidized NADPH---hemoprotein reductase] (R12184, EC 2.5.1.17). Catalysed by cob(I)alamin adenosyltransferase: h16_A3090 (H16_A3090); cob(I)alamin adenosyltransferase: btuR (H16_A2969).
2. Adenosyl cobyrinate a,c diamide <=> Adenosyl cobyrinate hexaamide. Adenosyl cobyrinate a,c diamide + 4 L-Glutamine + 4 ATP + 4 H2O <=> Adenosyl cobyrinate hexaamide + 4 L-Glutamate + 4 Orthophosphate + 4 ADP (R05225, EC 6.3.5.10). Catalysed by adenosylcobyric acid synthase: cbiP (H16_A2961).
3. Adenosyl cobyrinate hexaamide <=> Adenosyl cobinamide. ATP + Adenosyl cobyrinate hexaamide + (R)-1-Aminopropan-2-ol <=> ADP + Orthophosphate + Adenosyl cobinamide (R07302, EC 6.3.1.10). Catalysed by cobalamin biosynthesis protein CobC: cobD (H16_A2964); adenosylcobinamide-phosphate synthase: h16_A2713 (H16_A2713), cbiB (H16_A2963).
4. Adenosyl cobinamide <=> Adenosyl cobinamide phosphate. Adenosyl cobinamide + ATP <=> Adenosyl cobinamide phosphate + ADP (R05221, EC 2.7.1.156). Catalysed by adenosylcobinamide kinase / adenosylcobinamide-phosphate guanylyltransferase: cobU (H16_A2962). Alternatively: Adenosyl cobinamide + GTP <=> Adenosyl cobinamide phosphate + GDP (R06558, EC 2.7.1.156). Catalysed by adenosylcobinamide kinase / adenosylcobinamide-phosphate guanylyltransferase: cobU.
* Alternative to steps 3-4: Adenosyl cobyrinate hexaamide <=> Adenosyl cobinamide phosphate. Adenosyl cobyrinate hexaamide + D-1-Aminopropan-2-ol O-phosphate + ATP <=> Adenosyl cobinamide phosphate + ADP + Orthophosphate (R06529, EC 6.3.1.10). Catalysed by cobalamin biosynthesis protein CobC: cobD; adenosylcobinamide-phosphate synthase: h16_A2713, cbiB.
5. Adenosyl cobinamide phosphate <=> Adenosine-GDP-cobinamide. Adenosyl cobinamide phosphate + GTP <=> Adenosine-GDP-cobinamide + Diphosphate (R05222, EC 2.7.7.62). Catalysed by adenosylcobinamide kinase / adenosylcobinamide-phosphate guanylyltransferase: cobU.
6. New starting compound: Dimethylbenzimidazole <=> N1-(5-Phospho-alpha-D-ribosyl)-5,6-dimethylbenzimidazole. Nicotinate D-ribonucleotide + Dimethylbenzimidazole <=> Nicotinate + N1-(5-Phospho-alpha-D-ribosyl)-5,6-dimethylbenzimidazole + H+ (R04148, EC 2.4.2.21). Catalysed by nicotinate-nucleotide--dimethylbenzimidazole phosphoribosyltransferase: cobT1 (H16_A2968).
7. N1-(5-Phospho-alpha-D-ribosyl)-5,6-dimethylbenzimidazole <=> alpha-Ribazole. N1-(5-Phospho-alpha-D-ribosyl)-5,6-dimethylbenzimidazole + H2O <=> alpha-Ribazole + Orthophosphate (R04594, EC 3.1.3.73). Catalysed by alpha-ribazole phosphatase: cobC (H16_A2966).
8. Adenosine-GDP-cobinamide + alpha-Ribazole <=> Cobamide coenzyme. Cobamide coenzyme + GMP <=> Adenosine-GDP-cobinamide + alpha-Ribazole (R05223, EC 2.7.8.26). Catalysed by adenosylcobinamide-GDP ribazoletransferase: cobS1 (H16_A2967).

[Leucine degradation, leucine => acetoacetate + acetyl-CoA (module M00036, complete in this genome)]
1. L-Leucine <=> 4-Methyl-2-oxopentanoate. L-Leucine + 2-Oxoglutarate <=> 4-Methyl-2-oxopentanoate + L-Glutamate (R01090, EC 2.6.1.42). Catalysed by branched-chain amino acid aminotransferase: h16_A0561.
2. 4-Methyl-2-oxopentanoate + Enzyme N6-(lipoyl)lysine => [Dihydrolipoyllysine-residue (2-methylpropanoyl)transferase] S-(3-methylbutanoyl)dihydrolipoyllysine. 4-Methyl-2-oxopentanoate + Thiamin diphosphate <=> 3-Methyl-1-hydroxybutyl-ThPP + CO2 (R07601, EC 1.2.4.4). Catalysed by 2-oxoisovalerate dehydrogenase E1 component subunit alpha: bkdA1 (H16_B2233); 2-oxoisovalerate dehydrogenase E1 component subunit beta: bkdA2 (H16_B2234). Then: 3-Methyl-1-hydroxybutyl-ThPP + Enzyme N6-(lipoyl)lysine <=> [Dihydrolipoyllysine-residue (2-methylpropanoyl)transferase] S-(3-methylbutanoyl)dihydrolipoyllysine + Thiamin diphosphate (R07602, EC 1.2.4.4). Catalysed by 2-oxoisovalerate dehydrogenase E1 component subunit alpha: bkdA1; 2-oxoisovalerate dehydrogenase E1 component subunit beta: bkdA2.
3. [Dihydrolipoyllysine-residue (2-methylpropanoyl)transferase] S-(3-methylbutanoyl)dihydrolipoyllysine <=> 3-Methylbutanoyl-CoA + Enzyme N6-(dihydrolipoyl)lysine. 3-Methylbutanoyl-CoA + Enzyme N6-(dihydrolipoyl)lysine <=> CoA + [Dihydrolipoyllysine-residue (2-methylpropanoyl)transferase] S-(3-methylbutanoyl)dihydrolipoyllysine (R04097, EC 2.3.1.168). Catalysed by 2-oxoisovalerate dehydrogenase E2 component (dihydrolipoyl transacylase): bkdB (H16_B2235).
4. Enzyme N6-(dihydrolipoyl)lysine <=> Enzyme N6-(lipoyl)lysine. Reaction R07618 (pdhL, odhL, h16_B1098), as in step 6 of module M00009.
5. From the product of step 3: 3-Methylbutanoyl-CoA <=> 3-Methylcrotonyl-CoA. 3-Methylbutanoyl-CoA + FAD <=> 3-Methylcrotonyl-CoA + FADH2 (R04095, EC 1.3.8.4, 1.3.8.7). Catalysed by acyl-CoA dehydrogenase: h16_A0101, h16_A1091, abmD, h16_A2596, h16_B0014, h16_B0683, h16_B0703, h16_B0721, h16_B0722, h16_B0913, h16_B1367, h16_B1826, h16_B2157, PHG222; isovaleryl-CoA dehydrogenase: ivd1 (H16_A0167), ivd2 (H16_A1972).
6. 3-Methylcrotonyl-CoA <=> 3-Methylglutaconyl-CoA. ATP + 3-Methylcrotonyl-CoA + HCO3- <=> ADP + Orthophosphate + 3-Methylglutaconyl-CoA (R04138, EC 6.4.1.4). Catalysed by 3-methylcrotonyl-CoA carboxylase alpha subunit: accC1 (H16_A0184), h16_A1974 (H16_A1974); 3-methylcrotonyl-CoA carboxylase beta subunit: h16_A0177 (H16_A0177), h16_A1973 (H16_A1973).
7. 3-Methylglutaconyl-CoA <=> (S)-3-Hydroxy-3-methylglutaryl-CoA. (S)-3-Hydroxy-3-methylglutaryl-CoA <=> 3-Methylglutaconyl-CoA + H2O (R02085, EC 4.2.1.18). Catalysed by methylglutaconyl-CoA hydratase: h16_A0179 (H16_A0179).
8. (S)-3-Hydroxy-3-methylglutaryl-CoA <=> Acetoacetate. (S)-3-Hydroxy-3-methylglutaryl-CoA <=> Acetyl-CoA + Acetoacetate (R01360, EC 4.1.3.4). Catalysed by hydroxymethylglutaryl-CoA lyase: h16_A0186 (H16_A0186), mvaB (H16_A1235), h16_A1547 (H16_A1547), hmgL1 (H16_A2385), h16_B0615 (H16_B0615), hmgL2 (H16_B2494).

[Gluconeogenesis, oxaloacetate => fructose-6P (module M00003, complete in this genome)]
1. Oxaloacetate <=> Phosphoenolpyruvate. GTP + Oxaloacetate <=> GDP + Phosphoenolpyruvate + CO2 (R00431, EC 4.1.1.32). Catalysed by phosphoenolpyruvate carboxykinase (GTP): pepck (H16_A3711). Alternatively: ITP + Oxaloacetate <=> IDP + Phosphoenolpyruvate + CO2 (R00726, EC 4.1.1.32). Catalysed by phosphoenolpyruvate carboxykinase (GTP): pepck.
2. Phosphoenolpyruvate <=> 2-Phospho-D-glycerate. 2-Phospho-D-glycerate <=> Phosphoenolpyruvate + H2O (R00658, EC 4.2.1.11). Catalysed by enolase 1/2/3: eno (H16_A1188).
3. 2-Phospho-D-glycerate <=> 3-Phospho-D-glycerate (R01518, EC 5.4.2.11). Catalysed by 2,3-bisphosphoglycerate-dependent phosphoglycerate mutase: pgam1 (H16_A0332); 2,3-bisphosphoglycerate-dependent phosphoglycerate mutase: pgam2 (H16_A0493).
4. 3-Phospho-D-glycerate <=> 3-Phospho-D-glyceroyl phosphate. Reaction R01512 (pgk, cbbK2, cbbKp), as in step 2 of module M00165.
5. 3-Phospho-D-glyceroyl phosphate <=> D-Glyceraldehyde 3-phosphate. Reaction R01061 (gapA, cbbG2, cbbGp), as in step 3 of module M00165.
6. D-Glyceraldehyde 3-phosphate <=> Glycerone phosphate. Reaction R01015 (tim), as in step 4 of module M00165.
7. Glycerone phosphate + D-Glyceraldehyde 3-phosphate <=> D-Fructose 1,6-bisphosphate. Reaction R01068 (fbaB, fba, cbbA2, cbbAp), as in step 5 of module M00165.
8. D-Fructose 1,6-bisphosphate <=> D-Fructose 6-phosphate. Reaction R00762 (cbbF2, cbbFp, fbp), as in step 6 of module M00165.

[Methylcitrate cycle (module M00982, complete in this genome)]
1. Oxaloacetate + Propanoyl-CoA <=> 2-Methylcitrate. 2-Methylcitrate + CoA <=> Propanoyl-CoA + Oxaloacetate + H2O (R00931, EC 2.3.3.5). Catalysed by 2-methylcitrate synthase: prpC1, prpC2.
2. 2-Methylcitrate <=> 2-Methyl-trans-aconitate. 2-Methylcitrate <=> 2-Methyl-trans-aconitate + H2O (R11263, EC 4.2.1.117). Catalysed by 2-methylcitrate dehydratase (2-methyl-trans-aconitate forming): acnM (H16_A1907).
3. 2-Methyl-trans-aconitate <=> (Z)-But-2-ene-1,2,3-tricarboxylate (R11264, EC 5.3.3.-). Catalysed by 2-methylaconitate isomerase: h16_A1908 (H16_A1908).
* Alternative to steps 2-3: 2-Methylcitrate <=> (Z)-But-2-ene-1,2,3-tricarboxylate. 2-Methylcitrate <=> (Z)-But-2-ene-1,2,3-tricarboxylate + H2O (R04424, EC 4.2.1.79). Catalysed by 2-methylcitrate dehydratase: prpD1 (H16_A1909).
4. (Z)-But-2-ene-1,2,3-tricarboxylate <=> (2S,3R)-3-Hydroxybutane-1,2,3-tricarboxylate. (2S,3R)-3-Hydroxybutane-1,2,3-tricarboxylate <=> (Z)-But-2-ene-1,2,3-tricarboxylate + H2O (R04425, EC 4.2.1.99). Catalysed by aconitate hydratase 2 / 2-methylisocitrate dehydratase: acnB; aconitate hydratase A / 2-methylisocitrate dehydratase: acnA.
5. (2S,3R)-3-Hydroxybutane-1,2,3-tricarboxylate <=> Succinate. (2S,3R)-3-Hydroxybutane-1,2,3-tricarboxylate <=> Pyruvate + Succinate (R00409, EC 4.1.3.30). Catalysed by isocitrate/methylisocitrate lyase: iclA (H16_A2211), iclB (H16_A2227); methylisocitrate lyase: prpB (H16_A1905).
6. Succinate <=> Fumarate. Reaction R02164 (sdhA, sdhB, sdhC, sdhD), as in step 8 of module M00009.
7. Fumarate <=> (S)-Malate. Reaction R01082 (fumA, fumC), as in step 9 of module M00009.
8. (S)-Malate <=> Oxaloacetate. Reaction R00342 (mdh1), as in step 10 of module M00009.

[Deoxyribonucleotide biosynthesis, ADP/GDP/CDP/UDP => dATP/dGTP/dCTP/dUTP (module M00053, complete in this genome)]
1. ADP <=> dADP. dADP + Thioredoxin disulfide + H2O <=> Thioredoxin + ADP (R02017, EC 1.17.4.1). Catalysed by ribonucleoside-diphosphate reductase alpha chain: nrdJ (H16_A2390), nrdA (H16_A3235); ribonucleoside-diphosphate reductase beta chain: nrdB (H16_A3234).
2. dADP <=> dATP. ATP + dADP <=> ADP + dATP (R01137, EC 2.7.4.6). Catalysed by nucleoside-diphosphate kinase: ndk (H16_A2368).
3. New starting compound: GDP <=> dGDP. dGDP + Thioredoxin disulfide + H2O <=> GDP + Thioredoxin (R02019, EC 1.17.4.1). Catalysed by ribonucleoside-diphosphate reductase alpha chain: nrdJ, nrdA; ribonucleoside-diphosphate reductase beta chain: nrdB.
4. dGDP <=> dGTP. ATP + dGDP <=> ADP + dGTP (R01857, EC 2.7.4.6). Catalysed by nucleoside-diphosphate kinase: ndk.
5. New starting compound: CDP <=> dCDP. dCDP + Thioredoxin disulfide + H2O <=> Thioredoxin + CDP (R02024, EC 1.17.4.1). Catalysed by ribonucleoside-diphosphate reductase alpha chain: nrdJ, nrdA; ribonucleoside-diphosphate reductase beta chain: nrdB.
6. dCDP <=> dCTP. ATP + dCDP <=> ADP + dCTP (R02326, EC 2.7.4.6). Catalysed by nucleoside-diphosphate kinase: ndk.
7. New starting compound: UDP <=> dUDP. dUDP + Thioredoxin disulfide + H2O <=> Thioredoxin + UDP (R02018, EC 1.17.4.1). Catalysed by ribonucleoside-diphosphate reductase alpha chain: nrdJ, nrdA; ribonucleoside-diphosphate reductase beta chain: nrdB.
8. dUDP <=> dUTP. ATP + dUDP <=> ADP + dUTP (R02331, EC 2.7.4.6). Catalysed by nucleoside-diphosphate kinase: ndk.

[Benzoate degradation, benzoate => catechol / methylbenzoate => methylcatechol (module M00551, complete in this genome)]
1. Benzoate <=> (1R,6S)-1,6-Dihydroxycyclohexa-2,4-diene-1-carboxylate. Benzoate + NADH + H+ + Oxygen <=> (1R,6S)-1,6-Dihydroxycyclohexa-2,4-diene-1-carboxylate + NAD+ (R05621, EC 1.14.12.10). Catalysed by benzoate/toluate 1,2-dioxygenase subunit alpha: benA (H16_A1963); benzoate/toluate 1,2-dioxygenase subunit beta: benB (H16_A1962); benzoate/toluate 1,2-dioxygenase reductase component: benC (H16_A1961).
2. (1R,6S)-1,6-Dihydroxycyclohexa-2,4-diene-1-carboxylate <=> Catechol. (1R,6S)-1,6-Dihydroxycyclohexa-2,4-diene-1-carboxylate + NAD+ <=> Catechol + NADH + CO2 + H+ (R00813, EC 1.3.1.25). Catalysed by dihydroxycyclohexadiene carboxylate dehydrogenase: benD (H16_A1960).
3. New starting compound: Toluate <=> cis-1,2-Dihydroxy-4-methylcyclohexa-3,5-diene-1-carboxylate. Toluate + Oxygen + NADH + H+ <=> cis-1,2-Dihydroxy-4-methylcyclohexa-3,5-diene-1-carboxylate + NAD+ (R05290, EC 1.14.12.-). Catalysed by benzoate/toluate 1,2-dioxygenase subunit alpha: benA; benzoate/toluate 1,2-dioxygenase subunit beta: benB; benzoate/toluate 1,2-dioxygenase reductase component: benC.
4. cis-1,2-Dihydroxy-4-methylcyclohexa-3,5-diene-1-carboxylate <=> 4-Methylcatechol. cis-1,2-Dihydroxy-4-methylcyclohexa-3,5-diene-1-carboxylate + NAD+ <=> 4-Methylcatechol + CO2 + NADH + H+ (R05292, EC 1.3.1.67). Catalysed by dihydroxycyclohexadiene carboxylate dehydrogenase: benD.
5. New starting compound: o-Toluate <=> 1,2-Dihydroxy-6-methylcyclohexa-3,5-dienecarboxylate. o-Toluate + Oxygen + NADH + H+ <=> 1,2-Dihydroxy-6-methylcyclohexa-3,5-dienecarboxylate + NAD+ (R05428, EC 1.14.12.-). Catalysed by benzoate/toluate 1,2-dioxygenase subunit alpha: benA; benzoate/toluate 1,2-dioxygenase subunit beta: benB; benzoate/toluate 1,2-dioxygenase reductase component: benC.
6. 1,2-Dihydroxy-6-methylcyclohexa-3,5-dienecarboxylate <=> 2,3-Dihydroxytoluene. 1,2-Dihydroxy-6-methylcyclohexa-3,5-dienecarboxylate + NAD+ <=> 2,3-Dihydroxytoluene + NADH + CO2 + H+ (R05314, EC 1.3.1.68). Catalysed by dihydroxycyclohexadiene carboxylate dehydrogenase: benD.
7. New starting compound: m-Methylbenzoate <=> 1,6-Dihydroxy-5-methylcyclohexa-2,4-dienecarboxylate. m-Methylbenzoate + NADH + Oxygen + H+ <=> 1,6-Dihydroxy-5-methylcyclohexa-2,4-dienecarboxylate + NAD+ (R05665, EC 1.14.12.-). Catalysed by benzoate/toluate 1,2-dioxygenase subunit alpha: benA; benzoate/toluate 1,2-dioxygenase subunit beta: benB; benzoate/toluate 1,2-dioxygenase reductase component: benC.
8. 1,6-Dihydroxy-5-methylcyclohexa-2,4-dienecarboxylate <=> 2,3-Dihydroxytoluene. 1,6-Dihydroxy-5-methylcyclohexa-2,4-dienecarboxylate + NAD+ <=> 2,3-Dihydroxytoluene + CO2 + NADH + H+ (R05309, EC 1.3.1.-). Catalysed by dihydroxycyclohexadiene carboxylate dehydrogenase: benD.

[Ubiquinone biosynthesis, O2-independent, prokaryotes, chorismate (+ polyprenyl-PP) => ubiquinol (module M00989, complete in this genome)]
1. Chorismate <=> 4-Hydroxybenzoate. 4-Hydroxybenzoate + Pyruvate <=> Chorismate (R01302, EC 4.1.3.40). Catalysed by chorismate lyase: h16_A3165 (H16_A3165).
2. 4-Hydroxybenzoate + all-trans-Polyprenyl diphosphate <=> 4-Hydroxy-3-polyprenylbenzoate. all-trans-Polyprenyl diphosphate + 4-Hydroxybenzoate <=> 4-Hydroxy-3-polyprenylbenzoate + Diphosphate (R05000, EC 2.5.1.39). Catalysed by 4-hydroxybenzoate polyprenyltransferase: h16_A3107 (H16_A3107).
3. 4-Hydroxy-3-polyprenylbenzoate <=> 2-Polyprenylphenol. 2-Polyprenylphenol + CO2 <=> 4-Hydroxy-3-polyprenylbenzoate (R04985, EC 4.1.1.98). Catalysed by 4-hydroxy-3-polyprenylbenzoate decarboxylase: ubiD (H16_A2859); flavin prenyltransferase: ubiX1 (H16_A3344).
